A KEGG organism pathway
Organism: Vibrio natriegens (Prokaryotes > Bacteria > other Gammaproteobacteria > Vibrio)
Genes are placed on KEGG's reference pathway by orthology. The organism may not use every step.
Only part of this genome's gene assignments is listed here. (part 1 of 3)

## Reaction sequence 1
1. beta-D-Glucose 6-phosphate <=> D-Glucono-1,5-lactone 6-phosphate. beta-D-Glucose 6-phosphate + NADP+ <=> D-Glucono-1,5-lactone 6-phosphate + NADPH + H+ (R02736, EC 1.1.1.363, 1.1.1.49). Catalysed by glucose-6-phosphate 1-dehydrogenase: PN96_05280, PN96_21670. Alternatively: beta-D-Glucose 6-phosphate + NAD+ <=> D-Glucono-1,5-lactone 6-phosphate + NADH + H+ (R10907, EC 1.1.1.363). Catalysed by glucose-6-phosphate 1-dehydrogenase: PN96_05280, PN96_21670.
2. D-Glucono-1,5-lactone 6-phosphate <=> 6-Phospho-D-gluconate. D-Glucono-1,5-lactone 6-phosphate + H2O <=> 6-Phospho-D-gluconate (R02035, EC 3.1.1.31). Catalysed by 6-phosphogluconolactonase: PN96_05285.
3. 6-Phospho-D-gluconate <=> D-Ribulose 5-phosphate. 6-Phospho-D-gluconate + NADP+ <=> D-Ribulose 5-phosphate + CO2 + NADPH + H+ (R01528, EC 1.1.1.44). Catalysed by 6-phosphogluconate dehydrogenase: PN96_05290, PN96_21665. Alternatively: 6-Phospho-D-gluconate + NAD+ <=> D-Ribulose 5-phosphate + CO2 + NADH + H+ (R10221, EC 1.1.1.343). Catalysed by 6-phosphogluconate dehydrogenase: PN96_05290, PN96_21665.
4. D-Ribulose 5-phosphate <=> D-Xylulose 5-phosphate (R01529, EC 5.1.3.1). Catalysed by ribulose-phosphate 3-epimerase: PN96_14875.
5. From the product of step 3: D-Ribulose 5-phosphate <=> D-Ribose 5-phosphate. D-Ribose 5-phosphate <=> D-Ribulose 5-phosphate (R01056, EC 5.3.1.6). Catalysed by ribose 5-phosphate isomerase A: PN96_00935.
6. D-Ribose 5-phosphate + D-Xylulose 5-phosphate <=> Sedoheptulose 7-phosphate + D-Glyceraldehyde 3-phosphate. Sedoheptulose 7-phosphate + D-Glyceraldehyde 3-phosphate <=> D-Ribose 5-phosphate + D-Xylulose 5-phosphate (R01641, EC 2.2.1.1). Catalysed by transketolase: PN96_00890, PN96_18160.
7. Sedoheptulose 7-phosphate + D-Glyceraldehyde 3-phosphate <=> D-Erythrose 4-phosphate + D-Fructose 6-phosphate (R08575, EC 2.2.1.2). Catalysed by transaldolase: PN96_18165.
8. D-Erythrose 4-phosphate + D-Xylulose 5-phosphate <=> D-Fructose 6-phosphate + D-Glyceraldehyde 3-phosphate. D-Fructose 6-phosphate + D-Glyceraldehyde 3-phosphate <=> D-Erythrose 4-phosphate + D-Xylulose 5-phosphate (R01067, EC 2.2.1.1). Catalysed by transketolase: PN96_00890, PN96_18160.
9. D-Fructose 6-phosphate <=> alpha-D-Glucose 6-phosphate. alpha-D-Glucose 6-phosphate <=> D-Fructose 6-phosphate (R13199, EC 5.3.1.9). Catalysed by glucose-6-phosphate isomerase: pgi (PN96_14920).
10. alpha-D-Glucose 6-phosphate <=> beta-D-Glucose 6-phosphate (R02739, EC 5.1.3.15, 5.3.1.9). Catalysed by glucose-6-phosphate 1-epimerase: PN96_03025; glucose-6-phosphate isomerase: pgi.

## Reaction sequence 2 (genes listed for only part of it)
1. trans-Cinnamate <=> cis-3-(3-Carboxyethenyl)-3,5-cyclohexadiene-1,2-diol. trans-Cinnamate + Oxygen + NADH + H+ <=> cis-3-(3-Carboxyethenyl)-3,5-cyclohexadiene-1,2-diol + NAD+ (R06783, EC 1.14.12.19). Catalysed by 3-phenylpropionate/trans-cinnamate dioxygenase ferredoxin reductase component: PN96_06460; 3-phenylpropionate/trans-cinnamate dioxygenase subunit alpha: PN96_06440; 3-phenylpropionate/trans-cinnamate dioxygenase subunit beta: PN96_06445; 3-phenylpropionate/trans-cinnamate dioxygenase ferredoxin component: PN96_06450.
2. cis-3-(3-Carboxyethenyl)-3,5-cyclohexadiene-1,2-diol <=> trans-2,3-Dihydroxycinnamate. cis-3-(3-Carboxyethenyl)-3,5-cyclohexadiene-1,2-diol + NAD+ <=> trans-2,3-Dihydroxycinnamate + NADH + H+ (R06785, EC 1.3.1.87). Catalysed by 2,3-dihydroxy-2,3-dihydrophenylpropionate dehydrogenase: PN96_06455.
3. From the substrate of step 1: trans-Cinnamate => trans-3-Hydroxycinnamate. Reaction R06781.
4. trans-3-Hydroxycinnamate <=> trans-2,3-Dihydroxycinnamate. trans-3-Hydroxycinnamate + Oxygen + NADH + H+ <=> trans-2,3-Dihydroxycinnamate + H2O + NAD+ (R06787, EC 1.14.13.127). Catalysed by 3-(3-hydroxy-phenyl)propionate hydroxylase: mhpA (PN96_06275).
5. trans-2,3-Dihydroxycinnamate <=> 2-Hydroxy-6-ketononatrienedioate. trans-2,3-Dihydroxycinnamate + Oxygen <=> 2-Hydroxy-6-ketononatrienedioate (R06788, EC 1.13.11.16). Catalysed by 2,3-dihydroxyphenylpropionate 1,2-dioxygenase: mhpB (PN96_06270).
6. 2-Hydroxy-6-ketononatrienedioate <=> 2-Hydroxy-2,4-pentadienoate. 2-Hydroxy-6-ketononatrienedioate + H2O <=> 2-Hydroxy-2,4-pentadienoate + Fumarate (R06789, EC 3.7.1.14). Catalysed by 2-hydroxy-6-oxonona-2,4-dienedioate hydrolase: PN96_06265.
7. 2-Hydroxy-2,4-pentadienoate <=> 4-Hydroxy-2-oxopentanoate. 2-Hydroxy-2,4-pentadienoate + H2O <=> 4-Hydroxy-2-oxopentanoate (R02601, EC 4.2.1.80). Catalysed by 2-keto-4-pentenoate hydratase: PN96_06260.
8. 4-Hydroxy-2-oxopentanoate <=> Acetaldehyde. Acetaldehyde + Pyruvate <=> 4-Hydroxy-2-oxopentanoate (R00750, EC 4.1.3.39). Catalysed by 4-hydroxy 2-oxovalerate aldolase: PN96_06250.
9. Acetaldehyde <=> Acetyl-CoA. Acetaldehyde + CoA + NAD+ <=> Acetyl-CoA + NADH + H+ (R00228, EC 1.2.1.10). Catalysed by acetaldehyde dehydrogenase / alcohol dehydrogenase: PN96_03185, PN96_04715; acetaldehyde dehydrogenase: PN96_06255.

## Reaction sequence 3
1. Benzoate <=> (1R,6S)-1,6-Dihydroxycyclohexa-2,4-diene-1-carboxylate. Benzoate + NADH + H+ + Oxygen <=> (1R,6S)-1,6-Dihydroxycyclohexa-2,4-diene-1-carboxylate + NAD+ (R05621, EC 1.14.12.10). Catalysed by benzoate/toluate 1,2-dioxygenase subunit alpha: PN96_18350; benzoate/toluate 1,2-dioxygenase subunit beta: PN96_18355; benzoate/toluate 1,2-dioxygenase reductase component: PN96_18360.
2. (1R,6S)-1,6-Dihydroxycyclohexa-2,4-diene-1-carboxylate <=> Catechol. (1R,6S)-1,6-Dihydroxycyclohexa-2,4-diene-1-carboxylate + NAD+ <=> Catechol + NADH + CO2 + H+ (R00813, EC 1.3.1.25). Catalysed by dihydroxycyclohexadiene carboxylate dehydrogenase: benD (PN96_18365).
3. New starting compound: Toluate <=> cis-1,2-Dihydroxy-4-methylcyclohexa-3,5-diene-1-carboxylate. Toluate + Oxygen + NADH + H+ <=> cis-1,2-Dihydroxy-4-methylcyclohexa-3,5-diene-1-carboxylate + NAD+ (R05290, EC 1.14.12.-). Catalysed by benzoate/toluate 1,2-dioxygenase subunit alpha: PN96_18350; benzoate/toluate 1,2-dioxygenase subunit beta: PN96_18355; benzoate/toluate 1,2-dioxygenase reductase component: PN96_18360.
4. cis-1,2-Dihydroxy-4-methylcyclohexa-3,5-diene-1-carboxylate <=> 4-Methylcatechol. cis-1,2-Dihydroxy-4-methylcyclohexa-3,5-diene-1-carboxylate + NAD+ <=> 4-Methylcatechol + CO2 + NADH + H+ (R05292, EC 1.3.1.67). Catalysed by dihydroxycyclohexadiene carboxylate dehydrogenase: benD.
5. New starting compound: o-Toluate <=> 1,2-Dihydroxy-6-methylcyclohexa-3,5-dienecarboxylate. o-Toluate + Oxygen + NADH + H+ <=> 1,2-Dihydroxy-6-methylcyclohexa-3,5-dienecarboxylate + NAD+ (R05428, EC 1.14.12.-). Catalysed by benzoate/toluate 1,2-dioxygenase subunit alpha: PN96_18350; benzoate/toluate 1,2-dioxygenase subunit beta: PN96_18355; benzoate/toluate 1,2-dioxygenase reductase component: PN96_18360.
6. 1,2-Dihydroxy-6-methylcyclohexa-3,5-dienecarboxylate <=> 2,3-Dihydroxytoluene. 1,2-Dihydroxy-6-methylcyclohexa-3,5-dienecarboxylate + NAD+ <=> 2,3-Dihydroxytoluene + NADH + CO2 + H+ (R05314, EC 1.3.1.68). Catalysed by dihydroxycyclohexadiene carboxylate dehydrogenase: benD.
7. New starting compound: m-Methylbenzoate <=> 1,6-Dihydroxy-5-methylcyclohexa-2,4-dienecarboxylate. m-Methylbenzoate + NADH + Oxygen + H+ <=> 1,6-Dihydroxy-5-methylcyclohexa-2,4-dienecarboxylate + NAD+ (R05665, EC 1.14.12.-). Catalysed by benzoate/toluate 1,2-dioxygenase subunit alpha: PN96_18350; benzoate/toluate 1,2-dioxygenase subunit beta: PN96_18355; benzoate/toluate 1,2-dioxygenase reductase component: PN96_18360.
8. 1,6-Dihydroxy-5-methylcyclohexa-2,4-dienecarboxylate <=> 2,3-Dihydroxytoluene. 1,6-Dihydroxy-5-methylcyclohexa-2,4-dienecarboxylate + NAD+ <=> 2,3-Dihydroxytoluene + CO2 + NADH + H+ (R05309, EC 1.3.1.-). Catalysed by dihydroxycyclohexadiene carboxylate dehydrogenase: benD.

## Reaction sequence 4 (genes listed for only part of it)
1. Oxaloacetate + Propanoyl-CoA <=> 2-Methylcitrate. 2-Methylcitrate + CoA <=> Propanoyl-CoA + Oxaloacetate + H2O (R00931, EC 2.3.3.5). Catalysed by 2-methylcitrate synthase: PN96_05350.
2. 2-Methylcitrate <=> 2-Methyl-trans-aconitate. 2-Methylcitrate <=> 2-Methyl-trans-aconitate + H2O (R11263, EC 4.2.1.117). Catalysed by 2-methylcitrate dehydratase (2-methyl-trans-aconitate forming): PN96_05355.
3. 2-Methyl-trans-aconitate <=> (Z)-But-2-ene-1,2,3-tricarboxylate. Reaction R11264.
4. (Z)-But-2-ene-1,2,3-tricarboxylate <=> (2S,3R)-3-Hydroxybutane-1,2,3-tricarboxylate. (2S,3R)-3-Hydroxybutane-1,2,3-tricarboxylate <=> (Z)-But-2-ene-1,2,3-tricarboxylate + H2O (R04425, EC 4.2.1.99). Catalysed by aconitate hydratase 2 / 2-methylisocitrate dehydratase: PN96_01430.
5. (2S,3R)-3-Hydroxybutane-1,2,3-tricarboxylate <=> Succinate. (2S,3R)-3-Hydroxybutane-1,2,3-tricarboxylate <=> Pyruvate + Succinate (R00409, EC 4.1.3.30). Catalysed by isocitrate/methylisocitrate lyase: PN96_10580; methylisocitrate lyase: prpB (PN96_05345).
6. Succinate <=> Fumarate. Quinone + Succinate <=> Hydroquinone + Fumarate (R02164, EC 1.3.5.1). Catalysed by succinate dehydrogenase flavoprotein subunit: sdhA (PN96_09290); succinate dehydrogenase iron-sulfur subunit: sdhB (PN96_09285); succinate dehydrogenase membrane anchor subunit: sdhD (PN96_09295); succinate dehydrogenase flavoprotein subunit: PN96_14385; succinate dehydrogenase iron-sulfur subunit: PN96_14380.
7. Fumarate <=> (S)-Malate. (S)-Malate <=> Fumarate + H2O (R01082, EC 4.2.1.2). Catalysed by fumarate hydratase, class I: PN96_04250; fumarate hydratase, class II: aspA (PN96_14235).
8. (S)-Malate <=> Oxaloacetate. (S)-Malate + NAD+ <=> Oxaloacetate + NADH + H+ (R00342, EC 1.1.1.37). Catalysed by malate dehydrogenase: PN96_11695. Alternatively: (S)-Malate + Quinone <=> Oxaloacetate + Hydroquinone (R00361, EC 1.1.5.4). Catalysed by malate dehydrogenase (quinone): PN96_06470, PN96_19465.

## Reaction sequence 5
1. L-Aspartate <=> 4-Phospho-L-aspartate. ATP + L-Aspartate <=> ADP + 4-Phospho-L-aspartate (R00480, EC 2.7.2.4). Catalysed by aspartate kinase: PN96_00270, PN96_01145, PN96_05230; bifunctional aspartokinase / homoserine dehydrogenase 1: thrA (PN96_11055); bifunctional aspartokinase / homoserine dehydrogenase 2: metL (PN96_14770).
2. 4-Phospho-L-aspartate <=> L-Aspartate 4-semialdehyde. L-Aspartate 4-semialdehyde + Orthophosphate + NADP+ <=> 4-Phospho-L-aspartate + NADPH + H+ (R02291, EC 1.2.1.11). Catalysed by aspartate-semialdehyde dehydrogenase: PN96_02900, PN96_03170.
3. L-Aspartate 4-semialdehyde <=> L-2,4-Diaminobutanoate. L-Glutamate + L-Aspartate 4-semialdehyde <=> 2-Oxoglutarate + L-2,4-Diaminobutanoate (R06977, EC 2.6.1.76). Catalysed by diaminobutyrate-2-oxoglutarate transaminase: PN96_04015, PN96_05220; L-2,4-diaminobutyrate transaminase: PN96_17645.
4. L-2,4-Diaminobutanoate <=> N(gamma)-Acetyldiaminobutyrate. L-2,4-Diaminobutanoate + Acetyl-CoA <=> N(gamma)-Acetyldiaminobutyrate + CoA (R06978, EC 2.3.1.178). Catalysed by L-2,4-diaminobutyric acid acetyltransferase: PN96_05215.
5. N(gamma)-Acetyldiaminobutyrate <=> Ectoine. N(gamma)-Acetyldiaminobutyrate <=> H2O + Ectoine (R06979, EC 4.2.1.108). Catalysed by L-ectoine synthase: PN96_05225, PN96_15825.

## Reaction sequence 6
1. beta-D-Glucose 6-phosphate <=> D-Glucono-1,5-lactone 6-phosphate. Reaction R02736 (PN96_05280, PN96_21670), as in step 1 of reaction sequence 1.
2. D-Glucono-1,5-lactone 6-phosphate <=> 6-Phospho-D-gluconate. Reaction R02035 (PN96_05285), as in step 2 of reaction sequence 1.
3. 6-Phospho-D-gluconate <=> 2-Dehydro-3-deoxy-6-phospho-D-gluconate. 6-Phospho-D-gluconate <=> 2-Dehydro-3-deoxy-6-phospho-D-gluconate + H2O (R02036, EC 4.2.1.12). Catalysed by phosphogluconate dehydratase: PN96_13075.
4. 2-Dehydro-3-deoxy-6-phospho-D-gluconate <=> D-Glyceraldehyde 3-phosphate + Pyruvate (R05605, EC 4.1.2.14). Catalysed by 2-dehydro-3-deoxyphosphogluconate aldolase / (4S)-4-hydroxy-2-oxoglutarate aldolase: PN96_13060, PN96_16560.

## Reaction sequence 7
1. Sulfate <=> Adenylyl sulfate. ATP + Sulfate <=> Diphosphate + Adenylyl sulfate (R00529, EC 2.7.7.4). Catalysed by sulfate adenylyltransferase subunit 1: PN96_11820, PN96_12325; sulfate adenylyltransferase subunit 2: PN96_11825, PN96_12310.
2. Adenylyl sulfate <=> 3'-Phosphoadenylyl sulfate. ATP + Adenylyl sulfate <=> ADP + 3'-Phosphoadenylyl sulfate (R00509, EC 2.7.1.25). Catalysed by adenylylsulfate kinase: PN96_11810, PN96_12315.
3. 3'-Phosphoadenylyl sulfate <=> Sulfite. Thioredoxin + 3'-Phosphoadenylyl sulfate <=> Thioredoxin disulfide + Sulfite + Adenosine 3',5'-bisphosphate (R02021, EC 1.8.4.8). Catalysed by phosphoadenosine phosphosulfate reductase: PN96_14965.
4. Sulfite <=> Hydrogen sulfide. Hydrogen sulfide + 3 NADP+ + 3 H2O <=> Sulfite + 3 NADPH + 3 H+ (R00858, EC 1.8.1.2). Catalysed by sulfite reductase (NADPH) flavoprotein alpha-component: cysJ (PN96_14955); sulfite reductase (NADPH) hemoprotein beta-component: PN96_14960.

## Reaction sequence 8
1. Catechol <=> cis,cis-Muconate. Catechol + Oxygen <=> cis,cis-Muconate (R00817, EC 1.13.11.1). Catalysed by catechol 1,2-dioxygenase: PN96_18345.
2. cis,cis-Muconate <=> (S)-5-Oxo-2,5-dihydrofuran-2-acetate (R06989, EC 5.5.1.1). Catalysed by muconate cycloisomerase: PN96_18335.
3. (S)-5-Oxo-2,5-dihydrofuran-2-acetate <=> 2-Oxo-2,3-dihydrofuran-5-acetate (R06990, EC 5.3.3.4). Catalysed by muconolactone D-isomerase: PN96_18340.
4. 2-Oxo-2,3-dihydrofuran-5-acetate <=> 3-Oxoadipate. 2-Oxo-2,3-dihydrofuran-5-acetate + H2O <=> 3-Oxoadipate (R02991, EC 3.1.1.24). Catalysed by 3-oxoadipate enol-lactonase: PN96_18310.

## Reaction sequence 9
1. Ectoine <=> N(alpha)-Acetyl-L-2,4-diaminobutyrate. Ectoine + H2O <=> N(alpha)-Acetyl-L-2,4-diaminobutyrate (R09800, EC 3.5.4.44). Catalysed by ectoine hydrolase: PN96_17665.
2. N(alpha)-Acetyl-L-2,4-diaminobutyrate <=> L-2,4-Diaminobutanoate. N(alpha)-Acetyl-L-2,4-diaminobutyrate + H2O <=> L-2,4-Diaminobutanoate + Acetate (R09801, EC 3.5.1.125). Catalysed by N2-acetyl-L-2,4-diaminobutanoate deacetylase: PN96_17660.
3. L-2,4-Diaminobutanoate <=> L-Aspartate 4-semialdehyde. Reaction R06977 (PN96_04015, PN96_05220, PN96_17645), as in step 3 of reaction sequence 5.
4. L-Aspartate 4-semialdehyde <=> L-Aspartate. L-Aspartate 4-semialdehyde + NAD+ + H2O <=> L-Aspartate + NADH + H+ (R09805, EC 1.2.1.-). Catalysed by aspartate-semialdehyde dehydrogenase: PN96_17650.

## Reaction sequence 10
1. Nitrate => Nitrite. Nitrite + Acceptor + H2O <=> Nitrate + Reduced acceptor (R00798, EC 1.7.99.-). Catalysed by assimilatory nitrate reductase catalytic subunit: PN96_19180; nitrate reductase (cytochrome): PN96_18075. Alternatively: 2 Ferrocytochrome + Nitrate <=> 2 Ferricytochrome + Nitrite + H2O (R03071, EC 1.9.6.1). Catalysed by nitrate reductase (cytochrome): PN96_18075.
2. Nitrite <=> Ammonia. Ammonia + 3 NAD+ + 2 H2O <=> Nitrite + 3 NADH + 3 H+ (R00787, EC 1.7.1.15). Catalysed by nitrite reductase (NADH) large subunit: PN96_19170, PN96_20320; nitrite reductase (NADH) small subunit: PN96_19165, nirD (PN96_20325).

## Reaction sequence 11
1. Acetyl-CoA <=> Acetyl phosphate. Acetyl-CoA + Orthophosphate <=> CoA + Acetyl phosphate (R00230, EC 2.3.1.8). Catalysed by phosphate acetyltransferase: PN96_22000; phosphate acetyltransferase: PN96_03360.
2. Acetyl phosphate <=> Acetate. ATP + Acetate <=> ADP + Acetyl phosphate (R00315, EC 2.7.2.1). Catalysed by acetate kinase: PN96_03365, PN96_21510.

## Reaction sequence 12 (genes listed for only part of it)
1. CO2 + D-Ribulose 1,5-bisphosphate <=> 3-Phospho-D-glycerate. Reaction R00024.
2. 3-Phospho-D-glycerate <=> 3-Phospho-D-glyceroyl phosphate. ATP + 3-Phospho-D-glycerate <=> ADP + 3-Phospho-D-glyceroyl phosphate (R01512, EC 2.7.2.3). Catalysed by phosphoglycerate kinase: PN96_00900.
3. 3-Phospho-D-glyceroyl phosphate <=> D-Glyceraldehyde 3-phosphate. D-Glyceraldehyde 3-phosphate + Orthophosphate + NAD+ <=> 3-Phospho-D-glyceroyl phosphate + NADH + H+ (R01061, EC 1.2.1.12). Catalysed by glyceraldehyde 3-phosphate dehydrogenase (phosphorylating): PN96_03030, PN96_17940.
4. D-Glyceraldehyde 3-phosphate <=> Glycerone phosphate (R01015, EC 5.3.1.1). Catalysed by triosephosphate isomerase (TIM): PN96_12085.
5. D-Glyceraldehyde 3-phosphate + Glycerone phosphate <=> D-Fructose 1,6-bisphosphate. D-Fructose 1,6-bisphosphate <=> Glycerone phosphate + D-Glyceraldehyde 3-phosphate (R01068, EC 4.1.2.13). Catalysed by fructose-bisphosphate aldolase, class II: PN96_00905.
6. D-Fructose 1,6-bisphosphate <=> D-Fructose 6-phosphate. D-Fructose 1,6-bisphosphate + H2O <=> D-Fructose 6-phosphate + Orthophosphate (R00762, EC 3.1.3.11). Catalysed by fructose-1,6-bisphosphatase II: PN96_12055; fructose-1,6-bisphosphatase I: PN96_11745.
7. D-Fructose 6-phosphate + D-Glyceraldehyde 3-phosphate <=> D-Erythrose 4-phosphate + D-Xylulose 5-phosphate. Reaction R01067 (PN96_00890, PN96_18160), as in step 8 of reaction sequence 1.
8. D-Erythrose 4-phosphate + Glycerone phosphate <=> Sedoheptulose 1,7-bisphosphate. Sedoheptulose 1,7-bisphosphate <=> Glycerone phosphate + D-Erythrose 4-phosphate (R01829, EC 4.1.2.13). Catalysed by fructose-bisphosphate aldolase, class II: PN96_00905.
9. From the product of step 7: D-Erythrose 4-phosphate + D-Fructose 6-phosphate <=> Sedoheptulose 7-phosphate + D-Glyceraldehyde 3-phosphate. Reaction R08575 (PN96_18165), as in step 7 of reaction sequence 1.
10. From the product of step 8: Sedoheptulose 1,7-bisphosphate <=> Sedoheptulose 7-phosphate. Reaction R01845.
11. Sedoheptulose 7-phosphate + D-Glyceraldehyde 3-phosphate <=> D-Ribose 5-phosphate + D-Xylulose 5-phosphate. Reaction R01641 (PN96_00890, PN96_18160), as in step 6 of reaction sequence 1.
12. D-Ribose 5-phosphate <=> D-Ribulose 5-phosphate. Reaction R01056 (PN96_00935), as in step 5 of reaction sequence 1.
13. From the product of step 11: D-Xylulose 5-phosphate <=> D-Ribulose 5-phosphate. Reaction R01529 (PN96_14875), as in step 4 of reaction sequence 1.
14. D-Ribulose 5-phosphate <=> D-Ribulose 1,5-bisphosphate. ATP + D-Ribulose 5-phosphate <=> ADP + D-Ribulose 1,5-bisphosphate (R01523, EC 2.7.1.19). Catalysed by phosphoribulokinase: PN96_14645.

## Reaction sequence 13 (genes listed for only part of it)
1. Acetyl-CoA <=> Pyruvate. Reaction R01196 or R10866.
2. Pyruvate <=> Phosphoenolpyruvate. ATP + Pyruvate + H2O <=> AMP + Phosphoenolpyruvate + Orthophosphate (R00199, EC 2.7.9.2). Catalysed by pyruvate, water dikinase: PN96_17465, PN96_21140.
3. Phosphoenolpyruvate <=> Oxaloacetate. Orthophosphate + Oxaloacetate <=> H2O + Phosphoenolpyruvate + CO2 (R00345, EC 4.1.1.31). Catalysed by phosphoenolpyruvate carboxylase: PN96_14785.
4. Oxaloacetate <=> (S)-Malate. Reaction R00342 (PN96_11695), as in step 8 of reaction sequence 4.
5. (S)-Malate <=> Fumarate. Reaction R01082 (PN96_04250, aspA), as in step 7 of reaction sequence 4.
6. Fumarate <=> Succinate. Reaction R02164 (sdhA, sdhB, sdhD, PN96_14385, PN96_14380), as in step 6 of reaction sequence 4.
7. Succinate <=> Succinyl-CoA. ATP + Succinate + CoA <=> ADP + Orthophosphate + Succinyl-CoA (R00405, EC 6.2.1.5). Catalysed by succinyl-CoA synthetase alpha subunit: PN96_09265; succinyl-CoA synthetase beta subunit: sucC (PN96_09270).
8. Succinyl-CoA <=> 2-Oxoglutarate. Reaction R01197.
9. 2-Oxoglutarate <=> Isocitrate. Isocitrate + NADP+ <=> 2-Oxoglutarate + CO2 + NADPH + H+ (R00267, EC 1.1.1.42). Catalysed by isocitrate dehydrogenase: PN96_08360.
10. Isocitrate <=> cis-Aconitate. Isocitrate <=> cis-Aconitate + H2O (R01900, EC 4.2.1.3). Catalysed by aconitate hydratase 2 / 2-methylisocitrate dehydratase: PN96_01430.
11. cis-Aconitate <=> Citrate. Citrate <=> cis-Aconitate + H2O (R01325, EC 4.2.1.3). Catalysed by aconitate hydratase 2 / 2-methylisocitrate dehydratase: PN96_01430.
12. Citrate <=> (3S)-Citryl-CoA. Reaction R01322.
13. (3S)-Citryl-CoA <=> Oxaloacetate + Acetyl-CoA. Reaction R00354.

## Reaction sequence 14
1. Phenylacetic acid <=> Phenylacetyl-CoA. ATP + Phenylacetic acid + CoA <=> AMP + Diphosphate + Phenylacetyl-CoA (R02539, EC 6.2.1.30). Catalysed by phenylacetate-CoA ligase: PN96_18705.
2. Phenylacetyl-CoA <=> 2-(1,2-Epoxy-1,2-dihydrophenyl)acetyl-CoA. Phenylacetyl-CoA + Oxygen + NADPH + H+ <=> 2-(1,2-Epoxy-1,2-dihydrophenyl)acetyl-CoA + H2O + NADP+ (R09838, EC 1.14.13.149). Catalysed by ring-1,2-phenylacetyl-CoA epoxidase subunit PaaA: paaA (PN96_18655); ring-1,2-phenylacetyl-CoA epoxidase subunit PaaB: paaB (PN96_18660); ring-1,2-phenylacetyl-CoA epoxidase subunit PaaC: PN96_18665; ring-1,2-phenylacetyl-CoA epoxidase subunit PaaD: PN96_18670.
3. 2-(1,2-Epoxy-1,2-dihydrophenyl)acetyl-CoA <=> 2-Oxepin-2(3H)-ylideneacetyl-CoA (R09837, EC 5.3.3.18). Catalysed by 2-(1,2-epoxy-1,2-dihydrophenyl)acetyl-CoA isomerase: PN96_18685.
4. 2-Oxepin-2(3H)-ylideneacetyl-CoA <=> 3-Oxo-5,6-dehydrosuberyl-CoA semialdehyde. 2-Oxepin-2(3H)-ylideneacetyl-CoA + H2O <=> 3-Oxo-5,6-dehydrosuberyl-CoA semialdehyde (R09836, EC 3.3.2.12). Catalysed by oxepin-CoA hydrolase / 3-oxo-5,6-dehydrosuberyl-CoA semialdehyde dehydrogenase: PN96_18650.
5. 3-Oxo-5,6-dehydrosuberyl-CoA semialdehyde <=> 3-Oxo-5,6-dehydrosuberyl-CoA. 3-Oxo-5,6-dehydrosuberyl-CoA semialdehyde + NADP+ + H2O <=> 3-Oxo-5,6-dehydrosuberyl-CoA + NADPH + H+ (R09820, EC 1.2.1.91). Catalysed by oxepin-CoA hydrolase / 3-oxo-5,6-dehydrosuberyl-CoA semialdehyde dehydrogenase: PN96_18650.
6. 3-Oxo-5,6-dehydrosuberyl-CoA <=> 5-Carboxy-2-pentenoyl-CoA. 3-Oxo-5,6-dehydrosuberyl-CoA + CoA <=> 5-Carboxy-2-pentenoyl-CoA + Acetyl-CoA (R09839, EC 2.3.1.223). Catalysed by 2-(1,2-epoxy-1,2-dihydrophenyl)acetyl-CoA isomerase: PN96_18685.
7. 5-Carboxy-2-pentenoyl-CoA <=> (3S)-3-Hydroxyadipyl-CoA. 5-Carboxy-2-pentenoyl-CoA + H2O <=> (3S)-3-Hydroxyadipyl-CoA (R06942, EC 4.2.1.17). Catalysed by enoyl-CoA hydratase: PN96_18680; 3-hydroxyacyl-CoA dehydrogenase / enoyl-CoA hydratase / 3-hydroxybutyryl-CoA epimerase: fadJ (PN96_02805); 3-hydroxyacyl-CoA dehydrogenase / enoyl-CoA hydratase / 3-hydroxybutyryl-CoA epimerase / enoyl-CoA isomerase: fadB (PN96_13240).
8. (3S)-3-Hydroxyadipyl-CoA <=> 3-Oxoadipyl-CoA. (3S)-3-Hydroxyadipyl-CoA + NAD+ <=> 3-Oxoadipyl-CoA + NADH + H+ (R06941, EC 1.1.1.157, 1.1.1.35). Catalysed by 3-hydroxybutyryl-CoA dehydrogenase: PN96_18690; 3-hydroxyacyl-CoA dehydrogenase / enoyl-CoA hydratase / 3-hydroxybutyryl-CoA epimerase: fadJ; 3-hydroxyacyl-CoA dehydrogenase / enoyl-CoA hydratase / 3-hydroxybutyryl-CoA epimerase / enoyl-CoA isomerase: fadB.
9. 3-Oxoadipyl-CoA <=> Succinyl-CoA. Succinyl-CoA + Acetyl-CoA <=> CoA + 3-Oxoadipyl-CoA (R00829, EC 2.3.1.16, 2.3.1.174). Catalysed by acetyl-CoA acyltransferase: PN96_02800, fadA (PN96_13245); 3-oxoadipyl-CoA thiolase: PN96_18315, PN96_18700.

## Reaction sequence 15 (genes listed for only part of it)
1. Glycine <=> L-Serine. 5,10-Methylenetetrahydrofolate + Glycine + H2O <=> Tetrahydrofolate + L-Serine (R00945, EC 2.1.2.1). Catalysed by glycine hydroxymethyltransferase: glyA (PN96_09955), glyA (PN96_20950), glyA (PN96_22185).
2. L-Serine <=> Hydroxypyruvate. L-Serine + Glyoxylate <=> Hydroxypyruvate + Glycine (R00588, EC 2.6.1.45). Catalysed by alanine-glyoxylate transaminase / serine-glyoxylate transaminase / serine-pyruvate transaminase: PN96_00275.
3. Hydroxypyruvate <=> D-Glycerate. D-Glycerate + NAD+ <=> Hydroxypyruvate + NADH + H+ (R01388, EC 1.1.1.29). Catalysed by glycerate dehydrogenase: PN96_00450.
4. D-Glycerate <=> 2-Phospho-D-glycerate. D-Glycerate + ATP <=> 2-Phospho-D-glycerate + ADP (R08572, EC 2.7.1.165). Catalysed by glycerate 2-kinase: PN96_01435, PN96_16645.
5. 2-Phospho-D-glycerate <=> Phosphoenolpyruvate. 2-Phospho-D-glycerate <=> Phosphoenolpyruvate + H2O (R00658, EC 4.2.1.11). Catalysed by enolase 1/2/3: eno (PN96_01075).
6. Phosphoenolpyruvate <=> Oxaloacetate. Reaction R00345 (PN96_14785), as in step 3 of reaction sequence 13.
7. Oxaloacetate <=> (S)-Malate. Reaction R00342 (PN96_11695), as in step 8 of reaction sequence 4.
8. (S)-Malate <=> L-Malyl-CoA. Reaction R01256.
9. L-Malyl-CoA <=> Glyoxylate. Reaction R00473.
10. Glyoxylate <=> Glycine. Reaction R00588 (PN96_00275), as in step 2 of reaction sequence 15.

## Reaction sequence 16 (genes listed for only part of it)
1. L-Lysine <=> 5-Aminopentanamide. Reaction R00449.
2. 5-Aminopentanamide <=> 5-Aminopentanoate. Reaction R02273.
3. 5-Aminopentanoate <=> 5-Oxopentanoate. 5-Aminopentanoate + 2-Oxoglutarate <=> 5-Oxopentanoate + L-Glutamate (R02274, EC 2.6.1.48). Catalysed by 4-aminobutyrate aminotransferase / (S)-3-amino-2-methylpropionate transaminase / 5-aminovalerate transaminase: PN96_05015, PN96_22200, PN96_22895.
4. 5-Oxopentanoate <=> Glutarate. 5-Oxopentanoate + NAD+ + H2O <=> Glutarate + NADH + H+ (R02401, EC 1.2.1.20). Catalysed by succinate-semialdehyde dehydrogenase / glutarate-semialdehyde dehydrogenase: gabD (PN96_05010), gabD (PN96_22225), gabD (PN96_22900).

Name of this pathway: Microbial metabolism in diverse environments - Vibrio natriegens
KEGG pathway vna01120
Class: Pathway map
